Tryptophan metabolism in Erwinia amylovora CFBP1430
Subsystem of Erwinia_amylovora_CFBP1430_SEED_model (roschlec/phdproject), a genome-scale metabolic model of Erwinia amylovora CFBP1430. It holds 7 reactions and 12 genes.
The model file names no subsystems; reactions are grouped by the subsystem or pathway that their identifiers have in BiGG, VMH, KEGG or MetaCyc, so a group may be only a fragment of its pathway.

reaction | equation | compartment | EC | gene rule | PMID
rxn11962_c0: Hydorogen-peroxide:hydrogen-peroxide oxidoreductase | 4 O2 + 2 3-Hydroxyanthranilate ⇌ 2 H2O2 + 2 H+ + 2 O2- + Cinnavalininate | cytosol_0 | 1.11.1.21, 1.11.1.6 | fig|665029.12.peg.5888 or fig|665029.12.peg.5511 or fig|665029.12.peg.2134 or fig|665029.12.peg.1757 | -
rxn03360_c0: 5-Hydroxykynurenamine decarboxy-lyase | CO2 + 5-Hydroxykynurenamine ⇌ H+ + 5-Hydroxykynurenine | cytosol_0 | 4.1.1.28 | fig|665029.12.peg.143 or fig|665029.12.peg.3897 | -
rxn00484_c0: L-Tryptophan decarboxy-lyase | L-Tryptophan + H+ → CO2 + Tryptamine | cytosol_0 | 4.1.1.105, 4.1.1.28 | fig|665029.12.peg.143 or fig|665029.12.peg.3897 | -
rxn03366_c0: rxn03366 | H2O + NADP + 5-(2'-Formylethyl)-4,6-dihydroxypicolinate ⇌ NADPH + 2 H+ + 5-(2'-Carboxyethyl)-4,6-dihydroxypicolinate | cytosol_0 | 1.2.1.- | fig|665029.12.peg.6153 or fig|665029.12.peg.2399 or fig|665029.12.peg.7197 or fig|665029.12.peg.3443 | -
rxn03365_c0: rxn03365 | H2O + NAD + 5-(2'-Formylethyl)-4,6-dihydroxypicolinate ⇌ NADH + 2 H+ + 5-(2'-Carboxyethyl)-4,6-dihydroxypicolinate | cytosol_0 | 1.2.1.- | fig|665029.12.peg.2399 or fig|665029.12.peg.6153 or fig|665029.12.peg.7197 or fig|665029.12.peg.3443 | -
rxn01948_c0: 5-Hydroxy-L-tryptophan decarboxy-lyase | H+ + 5-Hydroxy-L-tryptophan ⇌ CO2 + Serotonin | cytosol_0 | 4.1.1.28 | fig|665029.12.peg.143 or fig|665029.12.peg.3897 | -
rxn02222_c0: Indole-3-acetamide amidohydrolase | H2O + Indole-3-acetamide → NH3 + Indoleacetate | cytosol_0 | 3.5.1.4 | fig|665029.12.peg.4619 or fig|665029.12.peg.865 | -

Genes: fig|665029.12.peg.5888, fig|665029.12.peg.5511, fig|665029.12.peg.2134, fig|665029.12.peg.1757, fig|665029.12.peg.143, fig|665029.12.peg.3897, fig|665029.12.peg.6153, fig|665029.12.peg.2399, fig|665029.12.peg.7197, fig|665029.12.peg.3443, fig|665029.12.peg.4619, fig|665029.12.peg.865